Pentose phosphate pathway in an organism or community that the file does not name
Subsystem of BF_RA_Cellulose (itsamit/BovineGut), a genome-scale metabolic model of an organism or community that the file does not name. It holds 19 reactions and 33 genes.
The model file names no subsystems; reactions are grouped by the subsystem or pathway that their identifiers have in BiGG, VMH, KEGG or MetaCyc, so a group may be only a fragment of its pathway.

1. 2 dehydro 3 deoxy D gluconate 6 phosphate D glyceraldehyde 3 phosphate lyase (rxn03884_c0ra), EC 4.1.2.-, 4.1.2.14
   2-Keto-3-deoxy-6-phosphogluconate <=> Pyruvate + Glyceraldehyde3-phosphate  (c0ra)
   Genes: (fig|6666666.1104744.peg.206 or fig|6666666.1104744.peg.2355) and (fig|6666666.1104744.peg.206 or fig|6666666.1104744.peg.2355)

2. sedoheptulose 7 phosphate D glyceraldehyde 3 phosphate glyceronetransferase (rxn01333_c0ra), EC 2.2.1.2
   Glyceraldehyde3-phosphate + Sedoheptulose7-phosphate => D-fructose-6-phosphate + D-Erythrose4-phosphate  (c0ra)
   Genes: fig|6666666.1104744.peg.1749 Closed in the default model.

3. Sedoheptulose 7 phosphate D glyceraldehyde 3 phosphate glycolaldehyde transferase (rxn01200_c0ra), EC 2.2.1.1
   Glyceraldehyde3-phosphate + Sedoheptulose7-phosphate <=> ribose-5-phosphate + D-Xylulose5-phosphate  (c0ra)
   Genes: fig|6666666.1104744.peg.2145 or fig|6666666.1104744.peg.2146

4. ATP D ribose 5 phosphate diphosphotransferase (rxn00770_c0ra), EC 2.7.6.1
   ATP + ribose-5-phosphate <=> AMP + H+ + PRPP  (c0ra)
   Genes: fig|6666666.1104744.peg.1936 or fig|6666666.1104744.peg.2849

5. D-Ribulose-5-phosphate 3-epimerase (rxn01116_c0ra), EC 5.1.3.1
   D-Ribulose5-phosphate <=> D-Xylulose5-phosphate  (c0ra)
   Genes: fig|6666666.1104744.peg.3192 or fig|6666666.1104744.peg.436 or fig|6666666.1104744.peg.4167

6. ATP R glycerate 2 phosphotransferase (rxn08647_c0ra), EC 2.7.1.-, 2.7.1.165, 2.7.1.31
   ATP + Glycerate <=> ADP + H+ + 2-Phospho-D-glycerate  (c0ra)
   Genes: fig|6666666.1104744.peg.3453

7. ATP:D-Gluconate 6-phosphotransferase (rxn01275_c0ra), EC 2.7.1.12
   GLCN + ATP <=> 6-Phospho-D-gluconate + ADP + H+  (c0ra)
   Genes: fig|6666666.1104744.peg.1377 or fig|6666666.1104744.peg.1377

8. 2 dehydro 3 deoxy D gluconate 6 phosphate D glyceraldehyde 3 phosphate lyase (rxn03884_c0bf), EC 4.1.2.-, 4.1.2.14
   2-Keto-3-deoxy-6-phosphogluconate <=> Pyruvate + Glyceraldehyde3-phosphate  (c0bf)
   Genes: (fig|6666666.1032887.peg.2508) and (fig|6666666.1032887.peg.2508)

9. 2 deoxy D ribose 5 phosphate acetaldehyde lyase D glyceraldehyde 3 phosphate forming (rxn00784_c0bf), EC 4.1.2.4
   deoxyribose-5-phosphate <=> Acetaldehyde + Glyceraldehyde3-phosphate  (c0bf)
   Genes: fig|6666666.1032887.peg.3763

10. Sedoheptulose 7 phosphate D glyceraldehyde 3 phosphate glycolaldehyde transferase (rxn01200_c0bf), EC 2.2.1.1
   Glyceraldehyde3-phosphate + Sedoheptulose7-phosphate <=> ribose-5-phosphate + D-Xylulose5-phosphate  (c0bf)
   Genes: fig|6666666.1032887.peg.893 or fig|6666666.1032887.peg.1855 or fig|6666666.1032887.peg.1856 or fig|6666666.1032887.peg.894

11. ATP:D-ribose 5-phosphotransferase (rxn00772_c0bf), EC 2.7.1.15
   ATP + D-Ribose <=> ADP + H+ + ribose-5-phosphate  (c0bf)
   Genes: fig|6666666.1032887.peg.419

12. ATP D ribose 5 phosphate diphosphotransferase (rxn00770_c0bf), EC 2.7.6.1
   ATP + ribose-5-phosphate <=> AMP + H+ + PRPP  (c0bf)
   Genes: fig|6666666.1032887.peg.1412 or fig|6666666.1032887.peg.571 or fig|6666666.1032887.peg.1997

13. D-Ribose 1,5-phosphomutase (rxn00778_c0bf), EC 5.4.2.2, 5.4.2.7
   Ribose 1-phosphate <=> ribose-5-phosphate  (c0bf)
   Genes: fig|6666666.1032887.peg.650

14. D-Ribulose-5-phosphate 3-epimerase (rxn01116_c0bf), EC 5.1.3.1
   D-Ribulose5-phosphate <=> D-Xylulose5-phosphate  (c0bf)
   Genes: fig|6666666.1032887.peg.871 or fig|6666666.1032887.peg.1839 or fig|6666666.1032887.peg.1851 or fig|6666666.1032887.peg.4033 or fig|6666666.1032887.peg.2780

15. D Xylulose 5 phosphate D glyceraldehyde 3 phosphate lyase adding phosphate acetyl phosphate forming (rxn01187_c0bf), EC 4.1.2.22, 4.1.2.9
   Phosphate + D-Xylulose5-phosphate => H2O + Glyceraldehyde3-phosphate + Acetylphosphate  (c0bf)
   Genes: fig|6666666.1032887.peg.1996

16. ATP R glycerate 2 phosphotransferase (rxn08647_c0bf), EC 2.7.1.-, 2.7.1.165, 2.7.1.31
   ATP + Glycerate <=> ADP + H+ + 2-Phospho-D-glycerate  (c0bf)
   Genes: fig|6666666.1032887.peg.1300 or fig|6666666.1032887.peg.1490

17. 6-Phospho-D-glucono-1,5-lactone lactonohydrolase (rxn01476_c0bf), EC 3.1.1.31
   6-phospho-D-glucono-1-5-lactone + H2O => 6-Phospho-D-gluconate + H+  (c0bf)
   Genes: fig|6666666.1032887.peg.42

18. ATP:D-Gluconate 6-phosphotransferase (rxn01275_c0bf), EC 2.7.1.12
   GLCN + ATP <=> ADP + H+ + 6-Phospho-D-gluconate  (c0bf)
   Genes: fig|6666666.1032887.peg.1032 or fig|6666666.1032887.peg.1032

19. Deoxyribokinase (rxn01987_c0bf), EC 2.7.1.15
   ADP + H+ + deoxyribose-5-phosphate <=> ATP + Thyminose  (c0bf)
   Genes: fig|6666666.1032887.peg.419

Genes: fig|6666666.1104744.peg.206, fig|6666666.1104744.peg.2355, fig|6666666.1104744.peg.3192, fig|6666666.1104744.peg.436, fig|6666666.1104744.peg.4167, fig|6666666.1104744.peg.3453, fig|6666666.1104744.peg.1749, fig|6666666.1104744.peg.1936, fig|6666666.1104744.peg.2849, fig|6666666.1104744.peg.2145, fig|6666666.1104744.peg.2146, fig|6666666.1104744.peg.1377, fig|6666666.1032887.peg.2508, fig|6666666.1032887.peg.419, fig|6666666.1032887.peg.871, fig|6666666.1032887.peg.1839, fig|6666666.1032887.peg.1851, fig|6666666.1032887.peg.4033, fig|6666666.1032887.peg.2780, fig|6666666.1032887.peg.1300, fig|6666666.1032887.peg.1490, fig|6666666.1032887.peg.42, fig|6666666.1032887.peg.3763, fig|6666666.1032887.peg.1412, fig|6666666.1032887.peg.571, fig|6666666.1032887.peg.1997, fig|6666666.1032887.peg.1996, fig|6666666.1032887.peg.893, fig|6666666.1032887.peg.1855, fig|6666666.1032887.peg.1856, fig|6666666.1032887.peg.894, fig|6666666.1032887.peg.1032, fig|6666666.1032887.peg.650